AGORA2 Streptococcus agalactiae STIR CD 21: Transport, extracellular (part 3 of 3)
Organism: Streptococcus agalactiae STIR CD 21
464 reactions and 128 genes.

303. Sodium Proton Antiporter (H:Na Is 1:1) (NAt3_1)
   proton [extracellular space] + Sodium [cytosol] ⇌ proton [cytosol] + Sodium [extracellular space]
   Genes: (SAG0125_RS112985 or SAG0125_RS114500) or ((SAG0125_RS112985 or SAG0125_RS114500) and unknown gene)

304. Transport of Ammonium ion (NH4tb), EC 3.2.1.18
   Ammonium [extracellular space] ⇌ Ammonium [cytosol]

305. transport of D-Glucuronate Nisoldipine (M5) Glucuronide (NSLDP_M5_GLCt)
   Nisoldipine (M5) Glucuronide [extracellular space] → Nisoldipine (M5) Glucuronide [cytosol]
   Genes: 1154849.3.516_58.peg

306. beta-glucuronidase reaction product export Nisoldipine (M5) (NSLDP_M5te)
   Nisoldipine (M5) [cytosol] → Nisoldipine (M5) [extracellular space]

307. transport of D-Glucuronate Norverapamil Glucuronide (NVERP_GLCt)
   Norverapamil Glucuronide [extracellular space] → Norverapamil Glucuronide [cytosol]
   Genes: 1154849.3.516_58.peg

308. beta-glucuronidase reaction product export Norverapamil (NVERPte)
   Norverapamil [cytosol] → Norverapamil [extracellular space]

309. transport of D-Glucuronate N-Hydroxylated Phenacetin Glucuronide (N_OH_PHTN_GLCt)
   N-Hydroxylated Phenacetin Glucuronide [extracellular space] → N-Hydroxylated Phenacetin Glucuronide [cytosol]
   Genes: 1154849.3.516_58.peg

310. beta-glucuronidase reaction product export N-Hydroxylated Phenacetin (N_OH_PHTNte)
   N-Hydroxylated Phenacetin [cytosol] → N-Hydroxylated Phenacetin [extracellular space]

311. O2 transport in via diffusion (O2t5i)
   O2 [extracellular space] → O2 [cytosol]

312. transport of D-Glucuronate O-Desmethylepigalantamine Glucuronide (ODSM_EGLTMN_GLCt)
   O-Desmethylepigalantamine Glucuronide [extracellular space] → O-Desmethylepigalantamine Glucuronide [cytosol]
   Genes: 1154849.3.516_58.peg

313. beta-glucuronidase reaction product export O-Desmethylepigalantamine (ODSM_EGLTMNte)
   O-Desmethylepigalantamine [cytosol] → O-Desmethylepigalantamine [extracellular space]

314. transport of D-Glucuronate O-Desmethylgalantamine Glucuronide (ODSM_GLTMN_GLCt)
   O-Desmethylgalantamine Glucuronide [extracellular space] → O-Desmethylgalantamine Glucuronide [cytosol]
   Genes: 1154849.3.516_58.peg

315. beta-glucuronidase reaction product export O-Desmethylgalantamine (ODSM_GLTMNte)
   O-Desmethylgalantamine [cytosol] → O-Desmethylgalantamine [extracellular space]

316. transport of D-Glucuronate Etravarine Monohydroxylated Glucuronide (M7) (OH_ETR_GLCt)
   Etravarine Monohydroxylated Glucuronide (M7) [extracellular space] → Etravarine Monohydroxylated Glucuronide (M7) [cytosol]
   Genes: 1154849.3.516_58.peg

317. beta-glucuronidase reaction product export Etravarine Monohydroxylated (M1  M2  M3) (OH_ETRte)
   Etravarine Monohydroxylated (M1, M2, M3) [cytosol] → Etravarine Monohydroxylated (M1, M2, M3) [extracellular space]

318. transport of D-Glucuronate Phenobarbital O-Glucuronide (OH_PBL_GLCt)
   Phenobarbital O-Glucuronide [extracellular space] → Phenobarbital O-Glucuronide [cytosol]
   Genes: 1154849.3.516_58.peg

319. beta-glucuronidase reaction product export P-Hydroxyphenobarbital (OH_PBLte)
   P-Hydroxyphenobarbital [cytosol] → P-Hydroxyphenobarbital [extracellular space]

320. L-phenylalanine reversible transport via proton symport (PHEt2r)
   proton [extracellular space] + L-phenylalanine [extracellular space] ⇌ proton [cytosol] + L-phenylalanine [cytosol]

321. transport of D-Glucuronate 3-(3-hydroxyphenyl)propionate glucuronide (PHPPA_GLCt)
   3-(3-Hydroxyphenyl)Propionate Glucuronide [extracellular space] → 3-(3-Hydroxyphenyl)Propionate Glucuronide [cytosol]
   Genes: 1154849.3.516_58.peg

322. beta-glucuronidase reaction product export 3-(3-hydroxyphenyl)propionate (PHPPAte)
   p-hydroxyphenylpropionic acid [cytosol] → p-hydroxyphenylpropionic acid [extracellular space]

323. transport of D-Glucuronate Phenacetin Glucuronide (PHTN_GLCt)
   Phenacetin Glucuronide [extracellular space] → Phenacetin Glucuronide [cytosol]
   Genes: 1154849.3.516_58.peg

324. phosphate transport via ABC system (PIabc), EC 3.6.3.27
   ATP [cytosol] + Water [cytosol] + hydrogenphosphate [extracellular space] → ADP [cytosol] + proton [cytosol] + 2 hydrogenphosphate [cytosol]
   Genes: (SAG0125_RS115355 or SAG0125_RS111580) and (SAG0125_RS111575 or SAG0125_RS115360) and (SAG0125_RS111565 or SAG0125_RS115370 or SAG0125_RS111560) and (SAG0125_RS111570 or SAG0125_RS115365)

325. Pantothenate transport via ECF transporter (PNTOabc)
   ATP [cytosol] + Water [cytosol] + (R)-Pantothenate [extracellular space] → ADP [cytosol] + proton [cytosol] + hydrogenphosphate [cytosol] + (R)-Pantothenate [cytosol]

326. transport of D-Glucuronate Probenecid Acyl Beta-D-Glucuronide (PROB_GLCt)
   Probenecid Acyl Beta-D-Glucuronide [extracellular space] → Probenecid Acyl Beta-D-Glucuronide [cytosol]
   Genes: 1154849.3.516_58.peg

327. beta-glucuronidase reaction product export Probenecid (PROBte)
   Probenecid [cytosol] → Probenecid [extracellular space]

328. transport of D-Glucuronate Prontosil Glucuronide (PRONT_GLCt)
   Prontosil Glucuronide [extracellular space] → Prontosil Glucuronide [cytosol]
   Genes: 1154849.3.516_58.peg

329. beta-glucuronidase reaction product export Prontosil (PRONTte)
   Prontosil [cytosol] → Prontosil [extracellular space]

330. transport of D-Glucuronate Propranolol Glucuronide (PROPL_GLCt)
   Propranolol Glucuronide [extracellular space] → Propranolol Glucuronide [cytosol]
   Genes: 1154849.3.516_58.peg

331. beta-glucuronidase reaction product export Propranolol (PROPLte)
   Propranolol [cytosol] → Propranolol [extracellular space]

332. L-proline transport via ABC system (PROabc)
   ATP [cytosol] + Water [cytosol] + L-proline [extracellular space] → ADP [cytosol] + proton [cytosol] + hydrogenphosphate [cytosol] + L-proline [cytosol]
   Genes: SAG0125_RS116000 or SAG0125_RS0111240

333. transport of D-Glucuronate Paroxetine Mii Glucuronide (PRX_MII_GLCt)
   Paroxetine Mii Glucuronide [extracellular space] → Paroxetine Mii Glucuronide [cytosol]
   Genes: 1154849.3.516_58.peg

334. beta-glucuronidase reaction product export Paroxetine Mii (PRX_MIIte)
   Paroxetine Mii [cytosol] → Paroxetine Mii [extracellular space]

335. transport of D-Glucuronate Paroxetine Mi Glucuronide (PRX_MI_GLCt)
   Paroxetine Mi Glucuronide [extracellular space] → Paroxetine Mi Glucuronide [cytosol]
   Genes: 1154849.3.516_58.peg

336. beta-glucuronidase reaction product export Paroxetine Mi (PRX_MIte)
   Paroxetine Mi [cytosol] → Paroxetine Mi [extracellular space]

337. Putrescine-ABC transport (PTRCabc), EC 3.6.3.31
   ATP [cytosol] + Water [cytosol] + Putrescine [extracellular space] → ADP [cytosol] + proton [cytosol] + hydrogenphosphate [cytosol] + Putrescine [cytosol]
   Genes: unknown gene and SAG0125_RS121515 and SAG0125_RS121505 and unknown genes and SAG0125_RS121500 and SAG0125_RS121510

338. transport of D-Glucuronate pitavastatin-glucuronide (PTVSTGLUCt)
   pitavastatin-glucuronide [extracellular space] → pitavastatin-glucuronide [cytosol]
   Genes: 1154849.3.516_58.peg

339. beta-glucuronidase reaction product export pitavastatin (PTVSTte)
   pitavastatin [cytosol] → pitavastatin [extracellular space]

340. transport of D-Glucuronate pravastatin glucuronide (PVSGLUCt)
   pravastatin glucuronide [extracellular space] → pravastatin glucuronide [cytosol]
   Genes: 1154849.3.516_58.peg

341. beta-glucuronidase reaction product export pravastatin (PVSte)
   pravastatin [cytosol] → pravastatin [extracellular space]

342. Ubiquinone-8 uptake via ABC transporter (Q8abc)
   ATP [cytosol] + Water [cytosol] + Ubiquinone-8 [extracellular space] → ADP [cytosol] + proton [cytosol] + hydrogenphosphate [cytosol] + Ubiquinone-8 [cytosol]

343. transport of D-Glucuronate Lactam N-Glucuronide Of R406 (R406_GLCt)
   Lactam N-Glucuronide Of R406 [extracellular space] → Lactam N-Glucuronide Of R406 [cytosol]
   Genes: 1154849.3.516_58.peg

344. beta-glucuronidase reaction product export R406 (R406te)
   R406 [cytosol] → R406 [extracellular space]

345. transport of D-Glucuronate Glucuronide R529 (R529_GLCt)
   Glucuronide R529 [extracellular space] → Glucuronide R529 [cytosol]
   Genes: 1154849.3.516_58.peg

346. beta-glucuronidase reaction product export R529 (R529te)
   R529 [cytosol] → R529 [extracellular space]

347. Transport of regorafenib-glucuronide (REGFNB_GLCt)
   regorafenib-N-ß-glucuronide [extracellular space] → regorafenib-N-ß-glucuronide [cytosol]
   Genes: 1154849.3.516_58.peg

348. beta-glucuronidase reaction product export regorafenib (REGFNBte)
   Regorafenib [cytosol] → Regorafenib [extracellular space]

349. transport of D-Glucuronate Repaglinide Acyl-Beta-D-Glucuronide (REP_GLCt)
   Repaglinide Acyl-Beta-D-Glucuronide [extracellular space] → Repaglinide Acyl-Beta-D-Glucuronide [cytosol]
   Genes: 1154849.3.516_58.peg

350. beta-glucuronidase reaction product export Repaglinide (REPte)
   Repaglinide [cytosol] → Repaglinide [extracellular space]

351. riboflavin transport in via proton symport reversible (RIBFLVt2r)
   proton [extracellular space] + Riboflavin [extracellular space] ⇌ proton [cytosol] + Riboflavin [cytosol]
   Genes: SAG0125_RS114160

352. transport of D-Glucuronate SKF 104557 Carbamyl Glucuronide (RPN_104557_CB_GLCt)
   SKF 104557 Carbamyl Glucuronide [extracellular space] → SKF 104557 Carbamyl Glucuronide [cytosol]
   Genes: 1154849.3.516_58.peg

353. beta-glucuronidase reaction product export SKF 104557  (N-Despropyl Ropinirole) (RPN_104557te)
   SKF 104557 (N-Despropyl Ropinirole) [cytosol] → SKF 104557 (N-Despropyl Ropinirole) [extracellular space]

354. transport of D-Glucuronate SKF 96990 Glucuronide (RPN_96990_GLCt)
   SKF 96990 Glucuronide [extracellular space] → SKF 96990 Glucuronide [cytosol]
   Genes: 1154849.3.516_58.peg

355. beta-glucuronidase reaction product export SKF 96990 (RPN_96990te)
   SKF 96990 [cytosol] → SKF 96990 [extracellular space]

356. transport of D-Glucuronate SKF 89124 Glucuronide (RPN_OH_GLCt)
   SKF 89124 Glucuronide [extracellular space] → SKF 89124 Glucuronide [cytosol]
   Genes: 1154849.3.516_58.peg

357. beta-glucuronidase reaction product export Hydroxy Ropinirole (RPN_OHte)
   Hydroxy Ropinirole [cytosol] → Hydroxy Ropinirole [extracellular space]

358. transport of D-Glucuronate rosuvastatin-glucuronide (RSVGLUCt)
   rosuvastatin-glucuronide [extracellular space] → rosuvastatin-glucuronide [cytosol]
   Genes: 1154849.3.516_58.peg

359. beta-glucuronidase reaction product export rosuvastatin (RSVte)
   rosuvastatin [cytosol] → rosuvastatin [extracellular space]

360. transport of D-Glucuronate R-6-Hydroxywarfarin Glucuronate (R_6OH_WARF_GLCt)
   R-6-Hydroxywarfarin Glucuronate [extracellular space] → R-6-Hydroxywarfarin Glucuronate [cytosol]
   Genes: 1154849.3.516_58.peg

361. beta-glucuronidase reaction product export R-6-Hydroxywarfarin (R_6OH_WARFte)
   R-6-Hydroxywarfarin [cytosol] → R-6-Hydroxywarfarin [extracellular space]

362. transport of D-Glucuronate R-7-Hydroxy Warfarin Glucuronate (R_7OH_WARF_GLCt)
   R-7-Hydroxy Warfarin Glucuronate [extracellular space] → R-7-Hydroxy Warfarin Glucuronate [cytosol]
   Genes: 1154849.3.516_58.peg

363. beta-glucuronidase reaction product export R-7-Hydroxywarfarin (R_7OH_WARFte)
   R-7-Hydroxywarfarin [cytosol] → R-7-Hydroxywarfarin [extracellular space]

364. transport of D-Glucuronate R-8-Hydroxywarfarin Glucuronate (R_8OH_WARF_GLCt)
   R-8-Hydroxywarfarin Glucuronate [extracellular space] → R-8-Hydroxywarfarin Glucuronate [cytosol]
   Genes: 1154849.3.516_58.peg

365. beta-glucuronidase reaction product export R-8-Hydroxywarfarin (R_8OH_WARFte)
   R-8-Hydroxywarfarin [cytosol] → R-8-Hydroxywarfarin [extracellular space]

366. salicin transport via PEP:Pyr PTS (SALCpts)
   Phosphoenolpyruvate [cytosol] + Salicin [extracellular space] → Pyruvate [cytosol] + Salicin 6-phosphate [cytosol]
   Genes: (SAG0125_RS117305 or SAG0125_RS118545) and (SAG0125_RS117305 or SAG0125_RS118545) and SAG0125_RS118685 and (SAG0125_RS118545 or SAG0125_RS117305) and unknown gene

367. D sorbitol transport via PEPPyr PTS (SBTpts)
   Phosphoenolpyruvate [cytosol] + D-glucitol [extracellular space] → Pyruvate [cytosol] + D-Sorbitol 6-phosphate [cytosol]
   Genes: unknown genes and SAG0125_RS118685

368. beta-glucuronidase reaction product export Sb-611855 (Intermediate Of M3) (SB_611855te)
   Sb-611855 (Intermediate Of M3) [cytosol] → Sb-611855 (Intermediate Of M3) [extracellular space]

369. beta-glucuronidase reaction product export Sb_Y (Intermediate Of M4) (SB_Yte)
   Sb_Y (Intermediate Of M4) [cytosol] → Sb_Y (Intermediate Of M4) [extracellular space]

370. transport of D-Glucuronate SCH 488128 (SCH_488128t)
   SCH 488128 [extracellular space] → SCH 488128 [cytosol]
   Genes: 1154849.3.516_58.peg

371. transport of D-Glucuronate SCH 57871 Glucuronide (SCH_57871_GLCt)
   SCH 57871 Glucuronide [extracellular space] → SCH 57871 Glucuronide [cytosol]
   Genes: 1154849.3.516_58.peg

372. beta-glucuronidase reaction product export SCH 57871 (SCH_57871te)
   SCH 57871 [cytosol] → SCH 57871 [extracellular space]

373. L-serine reversible transport via proton symport (SERt2r)
   proton [extracellular space] + L-serine [extracellular space] ⇌ proton [cytosol] + L-serine [cytosol]

374. transport of D-Glucuronate Nw 1689 Acyl Glucuronide (SFND_1689_GLCt)
   Nw 1689 Acyl Glucuronide [extracellular space] → Nw 1689 Acyl Glucuronide [cytosol]
   Genes: 1154849.3.516_58.peg

375. beta-glucuronidase reaction product export Nw 1689 (N-Dealkylated Safinamide) (SFND_1689te)
   Nw 1689 (N-Dealkylated Safinamide) [cytosol] → Nw 1689 (N-Dealkylated Safinamide) [extracellular space]

376. transport of D-Glucuronate Sulfathiazole Glucuronide (SFTZ_GLCt)
   Sulfathiazole Glucuronide [extracellular space] → Sulfathiazole Glucuronide [cytosol]
   Genes: 1154849.3.516_58.peg

377. beta-glucuronidase reaction product export Sulfathiazole (SFTZte)
   Sulfathiazole [cytosol] → Sulfathiazole [extracellular space]

378. transport of D-Glucuronate simvastatin-acyl-glucuronide (SIMVGLUCt)
   simvastatin-acyl-glucuronide [extracellular space] → simvastatin-acyl-glucuronide [cytosol]
   Genes: 1154849.3.516_58.peg

379. transport of D-Glucuronate 2-Sulfamoylacetylphenol Glucuronide (SMAP_GLCt)
   2-Sulfamoylacetylphenol Glucuronide [extracellular space] → 2-Sulfamoylacetylphenol Glucuronide [cytosol]
   Genes: 1154849.3.516_58.peg

380. beta-glucuronidase reaction product export 2-Sulfamoylacetylphenol (SMAPte)
   2-Sulfamoylacetylphenol [cytosol] → 2-Sulfamoylacetylphenol [extracellular space]

381. beta-glucuronidase reaction product export simvastatin dihydroxy acid form (SMVACIDte)
   simvastatin dihydroxy acid form [cytosol] → simvastatin dihydroxy acid form [extracellular space]

382. transport of D-Glucuronate SN38 glucuronide (SN38Gt)
   SN38 glucuronide [extracellular space] → SN38 glucuronide [cytosol]
   Genes: 1154849.3.516_58.peg

383. beta-glucuronidase reaction product export SN-38 (active metabolite of irinotecan) (SN38te)
   SN-38 [cytosol] → SN-38 [extracellular space]

384. sulfate transport in via proton symport (SO4t2)
   proton [extracellular space] + sulfate [extracellular space] ⇌ proton [cytosol] + sulfate [cytosol]

385. spermidine transport via ABC system (SPMDabc), EC 3.6.3.31
   ATP [cytosol] + Water [cytosol] + Spermidine [extracellular space] → ADP [cytosol] + proton [cytosol] + hydrogenphosphate [cytosol] + Spermidine [cytosol]
   Genes: SAG0125_RS121515 and SAG0125_RS121505 and unknown genes and SAG0125_RS121500 and SAG0125_RS121510 and unknown gene

386. transport of D-Glucuronate Sulfinpyrazone Glucuronide (SPZ_GLCt)
   Sulfinpyrazone Glucuronide [extracellular space] → Sulfinpyrazone Glucuronide [cytosol]
   Genes: 1154849.3.516_58.peg

387. transport of D-Glucuronate Sulfinpyrazone Sulfone Glucuronide (SPZ_SFN_GLCt)
   Sulfinpyrazone Sulfone Glucuronide [extracellular space] → Sulfinpyrazone Sulfone Glucuronide [cytosol]
   Genes: 1154849.3.516_58.peg

388. beta-glucuronidase reaction product export Sulfinpyrazone Sulfone (SPZ_SFNte)
   Sulfinpyrazone Sulfone [cytosol] → Sulfinpyrazone Sulfone [extracellular space]

389. beta-glucuronidase reaction product export Sulfinpyrazone (SPZte)
   Sulfinpyrazone [cytosol] → Sulfinpyrazone [extracellular space]

390. transport of D-Glucuronate Sitagliptin M3 (Ether Glucuronide Conjugate Of A Hydroxylated Derivative) (STG_M3t)
   Sitagliptin M3 (Ether Glucuronide Conjugate Of A Hydroxylated Derivative) [extracellular space] → Sitagliptin M3 (Ether Glucuronide Conjugate Of A Hydroxylated Derivative) [cytosol]
   Genes: 1154849.3.516_58.peg

391. transport of D-Glucuronate Sitagliptin M4 (N-Carbomyl Glucuronide Conjugate) (STG_M4t)
   Sitagliptin M4 (N-Carbomyl Glucuronide Conjugate) [extracellular space] → Sitagliptin M4 (N-Carbomyl Glucuronide Conjugate) [cytosol]
   Genes: 1154849.3.516_58.peg

392. beta-glucuronidase reaction product export Sitagliptin (STGte)
   Sitagliptin [cytosol] → Sitagliptin [extracellular space]

393. Succinate transport via diffusion (SUCCt)
   Succinate [cytosol] ⇌ Succinate [extracellular space]

394. sucrose transport via PEP:Pyr PTS (SUCpts), EC 2.7.1.69
   Phosphoenolpyruvate [cytosol] + Sucrose [extracellular space] → Pyruvate [cytosol] + Sucrose 6-phosphate [cytosol]
   Genes: SAG0125_RS118685 and SAG0125_RS120450 and unknown gene and SAG0125_RS120450

395. transport of D-Glucuronate S-4-Hydroxywarfarin Glucuronate (S_4OH_WARF_GLCt)
   S-4-Hydroxywarfarin Glucuronate [extracellular space] → S-4-Hydroxywarfarin Glucuronate [cytosol]
   Genes: 1154849.3.516_58.peg

396. beta-glucuronidase reaction product export S-4-Hydroxywarfarin (S_4OH_WARFte)
   S-4-Hydroxywarfarin [cytosol] → S-4-Hydroxywarfarin [extracellular space]

397. transport of D-Glucuronate S-6-Hydroxywarfarin Glucuronate (S_6OH_WARF_GLCt)
   S-6-Hydroxywarfarin Glucuronate [extracellular space] → S-6-Hydroxywarfarin Glucuronate [cytosol]
   Genes: 1154849.3.516_58.peg

398. beta-glucuronidase reaction product export S-6-Hydroxywarfarin (S_6OH_WARFte)
   S-6-Hydroxywarfarin [cytosol] → S-6-Hydroxywarfarin [extracellular space]

399. transport of D-Glucuronate N-(2-Methyl-3-Chlorophenyl)-Anthranilic Acid (TATt)
   N-(2-Methyl-3-Chlorophenyl)-Anthranilic Acid [extracellular space] → N-(2-Methyl-3-Chlorophenyl)-Anthranilic Acid [cytosol]
   Genes: 1154849.3.516_58.peg

400. transport of D-Glucuronate Troglitazone Glucuronide (TGZ_GLCt)
   Troglitazone Glucuronide [extracellular space] → Troglitazone Glucuronide [cytosol]
   Genes: 1154849.3.516_58.peg

401. beta-glucuronidase reaction product export Troglitazone (TGZte)
   Troglitazone [cytosol] → Troglitazone [extracellular space]

402. thiamine transport via ABC system (THMabc)
   ATP [cytosol] + Water [cytosol] + Thiamin [extracellular space] → ADP [cytosol] + proton [cytosol] + hydrogenphosphate [cytosol] + Thiamin [cytosol]
   Genes: 1154849.3.616.peg

403. L-threonine reversible transport via proton symport (THRt2r)
   proton [extracellular space] + L-threonine [extracellular space] ⇌ proton [cytosol] + L-threonine [cytosol]

404. beta-glucuronidase reaction product export thiomethyl-sulphoxide-conjugate-acetaminophen (THSACMPte)
   thiomethyl-sulphoxide-conjugate-acetaminophen [cytosol] → thiomethyl-sulphoxide-conjugate-acetaminophen [extracellular space]

405. beta-glucuronidase reaction product export Tolfenamic Acid 1A (TLF_A_1Ate)
   Tolfenamic Acid 1A [cytosol] → Tolfenamic Acid 1A [extracellular space]

406. beta-glucuronidase reaction product export Tolfenamic Acid 1B (TLF_A_1Bte)
   Tolfenamic Acid 1B [cytosol] → Tolfenamic Acid 1B [extracellular space]

407. beta-glucuronidase reaction product export Tolfenamic Acid 1X (TLF_A_1Xte)
   Tolfenamic Acid 1X [cytosol] → Tolfenamic Acid 1X [extracellular space]

408. beta-glucuronidase reaction product export Tolfenamic Acid 2A (TLF_A_2Ate)
   Tolfenamic Acid 2A [cytosol] → Tolfenamic Acid 2A [extracellular space]

409. beta-glucuronidase reaction product export Tolfenamic Acid 2 (TLF_A_2te)
   Tolfenamic Acid 2 [cytosol] → Tolfenamic Acid 2 [extracellular space]

410. beta-glucuronidase reaction product export Tolfenamic Acid 3 (TLF_A_3te)
   Tolfenamic Acid 3 [cytosol] → Tolfenamic Acid 3 [extracellular space]

411. beta-glucuronidase reaction product export Tolfenamic Acid 4 (TLF_A_4te)
   Tolfenamic Acid 4 [cytosol] → Tolfenamic Acid 4 [extracellular space]

412. transport of D-Glucuronate N-(2-Hydroxymethyl-3-Chlorophenyl)-Anthranilic Acid (TLF_A_M1t)
   N-(2-Hydroxymethyl-3-Chlorophenyl)-Anthranilic Acid [extracellular space] → N-(2-Hydroxymethyl-3-Chlorophenyl)-Anthranilic Acid [cytosol]
   Genes: 1154849.3.516_58.peg

413. transport of D-Glucuronate N-(2-Hydroxymethyl-3-Chloro-4-Hydroxyphenyl)-Anthranilic Acid (TLF_A_M2t)
   N-(2-Hydroxymethyl-3-Chloro-4-Hydroxyphenyl)-Anthranilic Acid [extracellular space] → N-(2-Hydroxymethyl-3-Chloro-4-Hydroxyphenyl)-Anthranilic Acid [cytosol]
   Genes: 1154849.3.516_58.peg

414. transport of D-Glucuronate N-(2-Formyl-3-Chlorophenyl) Anthranilic Acid (TLF_A_M3t)
   N-(2-Formyl-3-Chlorophenyl) Anthranilic Acid [extracellular space] → N-(2-Formyl-3-Chlorophenyl) Anthranilic Acid [cytosol]
   Genes: 1154849.3.516_58.peg

415. transport of D-Glucuronate Tolfenamic Acid M4A (TLF_A_M4At)
   Tolfenamic Acid M4A [extracellular space] → Tolfenamic Acid M4A [cytosol]
   Genes: 1154849.3.516_58.peg

416. transport of D-Glucuronate N-(2-Methyl-3- Chloro-4-Hydroxyphenyl)-Anthranilic Acid (TLF_A_M4t)
   N-(2-Methyl-3- Chloro-4-Hydroxyphenyl)-Anthranilic Acid [extracellular space] → N-(2-Methyl-3- Chloro-4-Hydroxyphenyl)-Anthranilic Acid [cytosol]
   Genes: 1154849.3.516_58.peg

417. transport of D-Glucuronate Tolfenamic Acid M5A (TLF_A_M5At)
   Tolfenamic Acid M5A [extracellular space] → Tolfenamic Acid M5A [cytosol]
   Genes: 1154849.3.516_58.peg

418. transport of D-Glucuronate Tolfenamic Acid M5B (TLF_A_M5Bt)
   Tolfenamic Acid M5B [extracellular space] → Tolfenamic Acid M5B [cytosol]
   Genes: 1154849.3.516_58.peg

419. transport of D-Glucuronate N-(2-Carboxy-3-Chlorophenyl)-Anthranilic Acid (TLF_A_M6t)
   N-(2-Carboxy-3-Chlorophenyl)-Anthranilic Acid [extracellular space] → N-(2-Carboxy-3-Chlorophenyl)-Anthranilic Acid [cytosol]
   Genes: 1154849.3.516_58.peg

420. transport of D-Glucuronate N-(2-Methyl-3-Chloro-4-Metoxyphenyl)-Anthranilic Acid (TLF_A_M9t)
   N-(2-Methyl-3-Chloro-4-Metoxyphenyl)-Anthranilic Acid [extracellular space] → N-(2-Methyl-3-Chloro-4-Metoxyphenyl)-Anthranilic Acid [cytosol]
   Genes: 1154849.3.516_58.peg

421. beta-glucuronidase reaction product export Tolfenamic Acid (TLF_Ate)
   Tolfenamic Acid [cytosol] → Tolfenamic Acid [extracellular space]

422. transport of D-Glucuronate Telmisartan Glucuronide (TLMS_GLCt)
   Telmisartan Glucuronide [extracellular space] → Telmisartan Glucuronide [cytosol]
   Genes: 1154849.3.516_58.peg

423. beta-glucuronidase reaction product export Telmisartan (TLMSte)
   Telmisartan [cytosol] → Telmisartan [extracellular space]

424. beta-glucuronidase reaction product export thiomethyl-conjugate-acetaminophen (TMACMPte)
   thiomethyl-conjugate-acetaminophen [cytosol] → thiomethyl-conjugate-acetaminophen [extracellular space]

425. transport of D-Glucuronate Tolcapone N-Acetyl Amino Glucuronide (TOLCP_AC_GLCt)
   Tolcapone N-Acetyl Amino Glucuronide [extracellular space] → Tolcapone N-Acetyl Amino Glucuronide [cytosol]
   Genes: 1154849.3.516_58.peg

426. beta-glucuronidase reaction product export Tolcapone N-Acetyl Amino Metabolite (TOLCP_ACte)
   Tolcapone N-Acetyl Amino Metabolite [cytosol] → Tolcapone N-Acetyl Amino Metabolite [extracellular space]

427. transport of D-Glucuronate Tolcapone Amine Glucuronide (TOLCP_AM_GLCt)
   Tolcapone Amine Glucuronide [extracellular space] → Tolcapone Amine Glucuronide [cytosol]
   Genes: 1154849.3.516_58.peg

428. beta-glucuronidase reaction product export Tolcapone Amine Derivative (TOLCP_AMte)
   Tolcapone Amine Derivative [cytosol] → Tolcapone Amine Derivative [extracellular space]

429. transport of D-Glucuronate Tolcapone 3-Beta-D-Glucuronide (TOLCP_GLCt)
   Tolcapone 3-Beta-D-Glucuronide [extracellular space] → Tolcapone 3-Beta-D-Glucuronide [cytosol]
   Genes: 1154849.3.516_58.peg

430. beta-glucuronidase reaction product export Tolcapone?è (TOLCPte)
   Tolcapone [cytosol] → Tolcapone [extracellular space]

431. beta-glucuronidase reaction product export Tempol Hydroxylamine (TPNOHte)
   Tempol Hydroxylamine [cytosol] → Tempol Hydroxylamine [extracellular space]

432. transport of D-Glucuronate Tempol 1-O-Glucuronide And 4-O-Glucoside (TPNO_1GLC_4Gt)
   Tempol 1-O-Glucuronide And 4-O-Glucoside [extracellular space] → Tempol 1-O-Glucuronide And 4-O-Glucoside [cytosol]
   Genes: 1154849.3.516_58.peg

433. transport of D-Glucuronate Tempol 4-O-Glucuronide (TPNO_4GLCt)
   Tempol 4-O-Glucuronide [extracellular space] → Tempol 4-O-Glucuronide [cytosol]
   Genes: 1154849.3.516_58.peg

434. beta-glucuronidase reaction product export Tempol 4-O-Glucoside (TPNO_4Gte)
   Tempol 4-O-Glucoside [cytosol] → Tempol 4-O-Glucoside [extracellular space]

435. trehalose transport via PEP:Pyr PTS (TREpts), EC 2.7.1.69
   Phosphoenolpyruvate [cytosol] + Trehalose [extracellular space] → Pyruvate [cytosol] + alpha,alpha-Trehalose 6-phosphate [cytosol]
   Genes: SAG0125_RS118685 and SAG0125_RS113455 and SAG0125_RS113455 and unknown gene

436. L-tryptophan reversible transport via proton symport (TRPt2r)
   proton [extracellular space] + L-tryptophan [extracellular space] ⇌ proton [cytosol] + L-tryptophan [cytosol]

437. transport of D-Glucuronate thiomethyl-sulphoxide-acetaminophen-glucuronide (TSACMGLUCt)
   thiomethyl-sulphoxide-acetaminophen-glucuronide [extracellular space] → thiomethyl-sulphoxide-acetaminophen-glucuronide [cytosol]
   Genes: 1154849.3.516_58.peg

438. L-tyrosine reversible transport via proton symport (TYRt2r)
   proton [extracellular space] + L-tyrosine [extracellular space] ⇌ proton [cytosol] + L-tyrosine [cytosol]

439. uracil transport in via proton symport (URAt2)
   proton [extracellular space] + uracil [extracellular space] → proton [cytosol] + uracil [cytosol]
   Genes: SAG0125_RS116660

440. L-valine transport via ABC system (VALabc)
   ATP [cytosol] + Water [cytosol] + L-valine [extracellular space] → ADP [cytosol] + proton [cytosol] + hydrogenphosphate [cytosol] + L-valine [cytosol]
   Genes: 1154849.3.455_24.peg or 1154849.3.456_25.peg or 1154849.3.457_26.peg or 1154849.3.458_23.peg or 1154849.3.459_22.peg

441. L-Valine Transport via Diffusion (Extracellular to Cytosol) (VALtec)
   L-valine [extracellular space] ⇌ L-valine [cytosol]
   Genes: 1154849.3.330_29.peg

442. L valine transport in via proton symport (VALt2)
   proton [extracellular space] + L-valine [extracellular space] → proton [cytosol] + L-valine [cytosol]
   Genes: SAG0125_RS120195 or SAG0125_RS119415

443. L-Valine Transport in via Sodium Symport (VALt4)
   Sodium [extracellular space] + L-valine [extracellular space] → Sodium [cytosol] + L-valine [cytosol]
   Genes: 1154849.3.297_27.peg

444. xanthine transport in via proton symport (XANt2)
   proton [extracellular space] + Xanthine [extracellular space] → proton [cytosol] + Xanthine [cytosol]
   Genes: 1154849.3.2014.peg

445. Transport of estriol-16-glucuronide (estriolup)
   16-Glucuronide-estriol [extracellular space] → 16-Glucuronide-estriol [cytosol]
   Genes: 1154849.3.516_58.peg

446. Major Facilitator(MFS) TCDB:2.A.1.14.6 (r2137)
   Chloride [extracellular space] ⇌ Chloride [cytosol]
   Genes: SAG0125_RS121300 or SAG0125_RS112640

447. Transport of 1,4-Dihydroxy-2-naphthoate, hypothetical reaction (tDHNA)
   1,4-Dihydroxy-2-naphthoate [extracellular space] ⇌ 1,4-Dihydroxy-2-naphthoate [cytosol]

448. cadmium transport out via antiport, reversible (CD2t6r)
   Cadmium [cytosol] + proton [extracellular space] + potassium [extracellular space] ⇌ Cadmium [extracellular space] + proton [cytosol] + potassium [cytosol]
   Genes: SAG0125_RS117510

449. potassium transport via uniport reversible (facilitated diffusion) (Kt1r)
   potassium [extracellular space] ⇌ potassium [cytosol]

450. potassium proton antiporter irreversible (Kt3)
   proton [extracellular space] + potassium [cytosol] → proton [cytosol] + potassium [extracellular space]
   Genes: (SAG0125_RS119340 or SAG0125_RS120165) or (SAG0125_RS120170 or SAG0125_RS119345)

451. Zinc transport out via antiport (ZN2t4)
   proton [extracellular space] + potassium [extracellular space] + Zinc [cytosol] ⇌ proton [cytosol] + potassium [cytosol] + Zinc [extracellular space]
   Genes: SAG0125_RS117510

452. zinc transport via ABC system (ZNabc), EC 3.6.3.5
   ATP [cytosol] + Water [cytosol] + Zinc [extracellular space] → ADP [cytosol] + proton [cytosol] + hydrogenphosphate [cytosol] + Zinc [cytosol]
   Genes: SAG0125_RS113290 and SAG0125_RS113295 and unknown gene

453. Copper transport via ABC system (Cuabc), EC 3.6.3.4
   ATP [cytosol] + Cu2+ [extracellular space] + Water [cytosol] → ADP [cytosol] + Cu2+ [cytosol] + proton [cytosol] + hydrogenphosphate [cytosol]
   Genes: SAG0125_RS118065

454. Copper export via ATPase (Cut1), EC 3.6.3, 3.6.3.4
   ATP [cytosol] + Cu2+ [cytosol] + Water [cytosol] → ADP [cytosol] + Cu2+ [extracellular space] + proton [cytosol] + hydrogenphosphate [cytosol]
   Genes: SAG0125_RS118065

455. transport of D-Glucuronate Hesperetin 3-O-Glucuronide (Aglycone Of Hesperidin) (HST_3_GLCt)
   Hesperetin 3-O-Glucuronide (Aglycone Of Hesperidin) [extracellular space] → Hesperetin 3-O-Glucuronide (Aglycone Of Hesperidin) [cytosol]
   Genes: 1154849.3.516_58.peg

456. beta-glucuronidase reaction product export Hesperetin 3-O-Glucuronide (Aglycone Of Hesperidin) (HST_3_GLCte)
   Hesperetin 3-O-Glucuronide (Aglycone Of Hesperidin) [cytosol] → Hesperetin 3-O-Glucuronide (Aglycone Of Hesperidin) [extracellular space]

457. transport of D-Glucuronate Hesperetin 7-O-Glucuronide (Aglycone Of Hesperidin) (HST_7_GLCt)
   Hesperetin 7-O-Glucuronide (Aglycone Of Hesperidin) [extracellular space] → Hesperetin 7-O-Glucuronide (Aglycone Of Hesperidin) [cytosol]
   Genes: 1154849.3.516_58.peg

458. beta-glucuronidase reaction product export Hesperetin 7-O-Glucuronide (Aglycone Of Hesperidin) (HST_7_GLCte)
   Hesperetin 7-O-Glucuronide (Aglycone Of Hesperidin) [cytosol] → Hesperetin 7-O-Glucuronide (Aglycone Of Hesperidin) [extracellular space]

459. magnesium transport via ABC system (MG2abc), EC 3.6.3.2
   ATP [cytosol] + Water [cytosol] + magnesium [extracellular space] → ADP [cytosol] + proton [cytosol] + magnesium [cytosol] + hydrogenphosphate [cytosol]

460. magnesium transport in/out via permease (no H+) (MGt5)
   magnesium [cytosol] ⇌ magnesium [extracellular space]
   Genes: (WP_000812121.1 or QOR44_RS04195) or (SAG0125_RS117670 or SAG0125_RS120520 or SAG0125_RS118935)

461. D-ribose transport out via ABC system (RIBABCte)
   ATP [cytosol] + Water [cytosol] + D-ribose [cytosol] → ADP [cytosol] + proton [cytosol] + hydrogenphosphate [cytosol] + D-ribose [extracellular space]
   Genes: SAG0125_RS117825 and SAG0125_RS117815 and SAG0125_RS117810 and SAG0125_RS117820

462. D-ribose transport via ABC system (RIBabc), EC 3.6.3.17
   ATP [cytosol] + Water [cytosol] + D-ribose [extracellular space] → ADP [cytosol] + proton [cytosol] + hydrogenphosphate [cytosol] + D-ribose [cytosol]
   Genes: SAG0125_RS117815 and SAG0125_RS117810 and SAG0125_RS117820 and SAG0125_RS117825

463. transport of D-Glucuronate N-(2-Methyl-3-Chloro-5-Hydroxyphenyl)-Anthranilic Acid (TLF_A_M5t)
   N-(2-Methyl-3-Chloro-5-Hydroxyphenyl)-Anthranilic Acid [extracellular space] → N-(2-Methyl-3-Chloro-5-Hydroxyphenyl)-Anthranilic Acid [cytosol]
   Genes: 1154849.3.516_58.peg

464. beta-glucuronidase reaction product export N-(2-Methyl-3-Chloro-5-Hydroxyphenyl)-Anthranilic Acid (TLF_A_M5te)
   N-(2-Methyl-3-Chloro-5-Hydroxyphenyl)-Anthranilic Acid [cytosol] → N-(2-Methyl-3-Chloro-5-Hydroxyphenyl)-Anthranilic Acid [extracellular space]